One subsystem of Path2Models BMID000000140373, a genome-scale metabolic model of Thermoplasma acidophilum (strain ATCC 25905 / DSM 1728 / JCM 9062 / NBRC 15155 / AMRC-C165): 1 reaction and 4 genes.
The model assigns no subsystems; reactions are grouped by the KEGG pathway of their KEGG reaction, so a group may be only a fragment of its pathway. Arrows are two-way because the pipeline did not curate directions.

- H2O + NAD(+) + L-glutamate <=> H(+) + NADH(2-) + NH4(+) + 2-oxoglutarate in the intracellular. L-glutamate:NAD+ oxidoreductase (deaminating) (EC 1.4.1.2, 1.4.1.3, 1.4.1.4), encoded by Ta0635 or Ta0776 or Ta0414 or Ta0529m.

Genes: Ta0635, Ta0776, Ta0414, Ta0529m

Subsystem: Taurine and hypotaurine metabolism